lane121s003955_bin.1.s (franciscozorrilla/soil_auxo): Nitrogen metabolism
Organism: an organism or community that the file does not name
11 reactions and 7 genes.
The model file names no subsystems; reactions are grouped by the subsystem or pathway that their identifiers have in BiGG, VMH, KEGG or MetaCyc, so a group may be only a fragment of its pathway.

1. Agmatine deaminase (AGMDA), EC 3.5.3.12
   Agmatine + H2O → N-Carbamoylputrescine + Ammonium  (cytosol)

2. N-carbamoylputrescine amidohydrolase (CBPAH)
   N-Carbamoylputrescine + 2 H2O + H+ → Bicarbonate + Ammonium + Putrescine  (cytosol)
   Genes: NODE_2_length_361898_cov_127_586937_38

3. Urea carboxylase (UREASE), EC 6.3.4.6
   ATP + Bicarbonate + Urea ⇌ ADP + Allophanate + H+ + Phosphate  (cytosol)
   Genes: NODE_2_length_361898_cov_127_586937_58

4. Allophanate hydrolase (ALPHNH), EC 3.5.1.54
   Allophanate + H2O + 3 H+ → 2 CO2 + 2 Ammonium  (cytosol)
   Genes: NODE_2_length_361898_cov_127_586937_58

5. Allantoinase (ALLTN), EC 3.5.2.5
   Allantoin + H2O → Allantoate + H+  (cytosol)
   Genes: NODE_12_length_134796_cov_150_176508_76

6. Glycine cleavage system, cytosol (GLYCL_2), EC 1.4.4.2, 1.8.1.4, 2.1.2.10
   CO2 + 5,10-Methylenetetrahydrofolate + NADH + Ammonium → Glycine + NAD+ + 5,6,7,8-Tetrahydrofolate  (cytosol)
   Genes: NODE_25_length_55830_cov_104_905745_33

7. Nitric oxide dioxygenase (NODOx), EC 1.14.12.17
   NADH + 2 Nitric oxide + 2 O2 → H+ + NAD+ + 2 Nitrate  (cytosol)
   Genes: NODE_5_length_262356_cov_103_638728_126 or NODE_7_length_205114_cov_160_359442_96

8. Nitrate reductase (Cytochrome c) periplasmic (NO3R3pp)
   2 Ferrocytochrome C [cytosol] + 4 H+ [cytosol] + Nitrate [cytosol] → 2 Ferricytochrome c [cytosol] + H2O [cytosol] + 2 H+ [periplasm] + Nitrite [cytosol]

9. Nitric oxide dioxygenase (NODOy), EC 1.14.12.17
   NADPH + 2 Nitric oxide + 2 O2 → H+ + NADP+ + 2 Nitrate  (cytosol)
   Genes: NODE_5_length_262356_cov_103_638728_126 or NODE_7_length_205114_cov_160_359442_96

10. Nitrite Reductase (Ubiquinole-8, periplasm) (NTRIR3pp)
   2 H+ [periplasm] + Nitrite [periplasm] + 3 Ubiquinol-8 [cytosol] → 2 H2O [periplasm] + Ammonium [periplasm] + 3 Ubiquinone-8 [cytosol]

11. Ureidoglycolate hydrolase (UGLYCH), EC 3.5.1.116, 3.5.3.19
   H2O + 2 H+ + (-)-Ureidoglycolate → CO2 + Glyoxylate + 2 Ammonium  (cytosol)
   Genes: NODE_12_length_134796_cov_150_176508_78